Path2Models BMID000000141240: Terpenoid backbone biosynthesis
Organism: Moorella thermoacetica (strain ATCC 39073)
19 reactions and 27 genes.
The model assigns no subsystems; reactions are grouped by the KEGG pathway of their KEGG reaction, so a group may be only a fragment of its pathway. Arrows are two-way because the pipeline did not curate directions.

reaction | equation | compartment | EC | gene rule | PMID
MNXR341_i: Acetyl-CoA:acetyl-CoA C-acetyltransferase | CoA + acetoacetyl-CoA(4-) ⇌ 2 acetyl-CoA(4-) | intracellular | 2.3.1.16, 2.3.1.9 | Moth_1260 | -
MNXR1819_i: 1-Deoxy-D-xylulose-5-phosphate pyruvate-lyase (carboxylating) | H(+) + pyruvate + D-glyceraldehyde 3-phosphate ⇌ CO(2) + 1-deoxy-D-xylulose 5-phosphate(2-) | intracellular | 2.2.1.7 | Moth_1511 or MetaCyc_GH0A_1569_MONOMER | -
MNXR1818_i: 1-Deoxy-D-xylulose-5-phosphate isomeroreductase | H(+) + NADPH + 1-deoxy-D-xylulose 5-phosphate(2-) ⇌ 2-C-methyl-D-erythritol 4-phosphate(2-) + NADP(+) | intracellular | 1.1.1.267 | Moth_1041 or MetaCyc_GH0A_1080_MONOMER | -
MNXR3483_i: CTP: 2-C-Methyl-D-erythritol 4-phosphate cytidylyltransferase | H(+) + diphosphate(3-) + 4-CDP-2-C-methyl-D-erythritol(2-) ⇌ H(+) + 2-C-methyl-D-erythritol 4-phosphate(2-) + CTP(3-) | intracellular | 2.7.7.60 | Moth_2487 or MetaCyc_GH0A_2577_MONOMER | -
MNXR57608_i: dimethyallyl diphosphate:NADP+ oxidoreductase | Dimethylallyl diphosphate + H2O + NADP(+) ⇌ H(+) + NADPH + 1-hydroxy-2-methyl-2-(E)-butenyl 4-diphosphate | intracellular | 1.17.1.2 | Moth_1329 or MetaCyc_GH0A_1384_MONOMER | -
MNXR57061_i: (E)-4-hydroxy-3-methylbut-2-en-1-yl-diphosphate:oxidized ferredoxin oxidoreductase (hydrating) | H(+) + 2-C-methyl-D-erythritol 2,4-cyclic diphosphate(2-) + 2 reduced ferredoxin ⇌ 2 oxidized ferredoxin + H2O + 1-hydroxy-2-methyl-2-(E)-butenyl 4-diphosphate | intracellular | 1.17.7.1 | Moth_1043 or MetaCyc_GH0A_1082_MONOMER | -
MNXR55241_i: R08210 | Dimethylallyl diphosphate + H2O + NAD(+) ⇌ H(+) + NADH(2-) + 1-hydroxy-2-methyl-2-(E)-butenyl 4-diphosphate | intracellular | 1.17.1.2 | Moth_1329 | -
MNXR57060_i: isopentenyl-diphosphate:NAD(P)+ oxidoreductase | H2O + NADP(+) + Isopentenyl diphosphate ⇌ H(+) + NADPH + 1-hydroxy-2-methyl-2-(E)-butenyl 4-diphosphate | intracellular | 1.17.1.2 | Moth_1329 or MetaCyc_GH0A_1384_MONOMER | -
MNXR55660_i: isopentenyl-diphosphate:NAD+ oxidoreductase | H2O + NAD(+) + Isopentenyl diphosphate ⇌ H(+) + NADH(2-) + 1-hydroxy-2-methyl-2-(E)-butenyl 4-diphosphate | intracellular | 1.17.1.2 | Moth_1329 | -
MNXR56321_i: geranylgeranyl reductase | H(+) + Geranylgeranyl diphosphate + 3 NADPH ⇌ 3 NADP(+) + Phytyl diphosphate | intracellular | 1.3.1.83 | MetaCyc_GH0A_844_MONOMER | -
MNXR1102_i: ATP:4-(Cytidine 5'-diphospho)-2-C-methyl-D-erythritol 2-phosphotransferase | H(+) + 4-CDP-2-C-methyl-D-erythritol 2-phosphate + ADP ⇌ 4-CDP-2-C-methyl-D-erythritol(2-) + ATP | intracellular | 2.7.1.148 | Moth_0072 or MetaCyc_GH0A_80_MONOMER | -
MNXR3474_i: 2-Phospho-4-(cytidine 5'-diphospho)-2-C-methyl-D-erythritol CMP-lyase (cyclizing) | 4-CDP-2-C-methyl-D-erythritol 2-phosphate ⇌ 2-C-methyl-D-erythritol 2,4-cyclic diphosphate(2-) + CMP | intracellular | 4.6.1.12 | Moth_2486 or MetaCyc_GH0A_2576_MONOMER | -
MNXR55657_i: Isopentenyl-diphosphate delta3-delta2-isomerase | Dimethylallyl diphosphate ⇌ Isopentenyl diphosphate | intracellular | 5.3.3.2 | Moth_1328 or MetaCyc_GH0A_1383_MONOMER | -
MNXR55238_i: GPPSYN-RXN | Dimethylallyl diphosphate + Isopentenyl diphosphate ⇌ Geranyl diphosphate + diphosphate(3-) | intracellular | 2.5.1.1, 2.5.1.10, 2.5.1.29 | Moth_1513 or MetaCyc_GH0A_1571_MONOMER | -
MNXR55607_i: Geranyl-diphosphate:isopentenyl-diphosphate geranyltrans-transferase | Geranyl diphosphate + Isopentenyl diphosphate ⇌ diphosphate(3-) + Farnesyl diphosphate | intracellular | 2.5.1.1, 2.5.1.10, 2.5.1.29 | Moth_1513 or MetaCyc_GH0A_1571_MONOMER | -
MNXR55990_i: (2E,6E)-farnesyl-diphosphate:isopentenyl-diphosphate cistransferase (adding 8 isopentenyl units) | Farnesyl diphosphate + 8 Isopentenyl diphosphate ⇌ 8 diphosphate(3-) + Undecaprenyl diphosphate | intracellular | 2.5.1.31 | Moth_1038 or MetaCyc_GH0A_1246_MONOMER or MetaCyc_GH0A_1249_MONOMER or MetaCyc_GH0A_1077_MONOMER | -
MNXR55435_i: trans,trans-Farnesyl-diphosphate:isopentenyl-diphosphate farnesyltranstransferase | Farnesyl diphosphate + Isopentenyl diphosphate ⇌ diphosphate(3-) + Geranylgeranyl diphosphate | intracellular | 2.5.1.29 | Moth_1513 | -
MNXR57009_i: (2E,6E)-farnesyl-diphosphate:isopentenyl-diphosphate farnesyltranstransferase (adding 4 isopentenyl units) | Farnesyl diphosphate + 4 Isopentenyl diphosphate ⇌ 4 diphosphate(3-) + all-trans-Heptaprenyl diphosphate | intracellular | 2.5.1.30 | Moth_1252 or MetaCyc_GH0A_1305_MONOMER | -
MNXR61243_i: CAAX protease | H2O + S-Farnesyl protein ⇌ a peptide + Protein C-terminal S-farnesyl-L-cysteine | intracellular | 3.4.22.-, 3.4.24.84 | Moth_1231 | -

Genes: Moth_1260, Moth_1511, MetaCyc_GH0A_1569_MONOMER, Moth_1041, MetaCyc_GH0A_1080_MONOMER, Moth_2487, MetaCyc_GH0A_2577_MONOMER, Moth_0072, MetaCyc_GH0A_80_MONOMER, Moth_2486, MetaCyc_GH0A_2576_MONOMER, Moth_1043, MetaCyc_GH0A_1082_MONOMER, Moth_1329, MetaCyc_GH0A_1384_MONOMER, Moth_1328, MetaCyc_GH0A_1383_MONOMER, Moth_1513, MetaCyc_GH0A_1571_MONOMER, Moth_1038, MetaCyc_GH0A_1246_MONOMER, MetaCyc_GH0A_1249_MONOMER, MetaCyc_GH0A_1077_MONOMER, Moth_1252, MetaCyc_GH0A_1305_MONOMER, Moth_1231, MetaCyc_GH0A_844_MONOMER